A KEGG organism pathway
Organism: Mesorhizobium sp. ANAO-SY3R2 (Prokaryotes > Bacteria > Alphaproteobacteria > Mesorhizobium)
The steps and any description are KEGG's general ones. This genome's genes are matched to them by orthology.

## Interactions and regulation (reference wiring, genes placed by orthology)
  ABSY17_20575 [cheA]/ABSY17_22495 [cheA] activates ABSY17_08585 [cheY] group (ABSY17_08585 [cheY], ABSY17_20570 [cheY], ABSY17_20595 [cheY], ABSY17_22490 [cheY], ABSY17_22515 [cheY]) and ABSY17_20590 [cheB]/ABSY17_22510 [cheB] by phosphorylation.
  ABSY17_20590 [cheB]/ABSY17_22510 [cheB] activates and inhibits ABSY17_19075 [mcp] group (ABSY17_19075 [mcp], ABSY17_20560 [mcp], ABSY17_22465 [mcp], ABSY17_22480 [mcp], ABSY17_24235 [mcp]) by demethylation.
  ABSY17_19075 [mcp] group activates the complex of ABSY17_20580 [cheW]/ABSY17_22500 [cheW] + ABSY17_20575 [cheA]/ABSY17_22495 [cheA].
  ABSY17_08585 [cheY] group acts indirectly on the complex of fliN + ABSY17_08190 [fliM] + ABSY17_08200 [fliG].
  The complex of fliN + ABSY17_08190 [fliM] + ABSY17_08200 [fliG] acts indirectly on the complex of motA + ABSY17_08070 [motB].
  ABSY17_20600 [cheD]/ABSY17_22520 [cheD] activates ABSY17_19075 [mcp] group.
  ABSY17_20585 [cheR]/ABSY17_22505 [cheR] activates and inhibits ABSY17_19075 [mcp] group by methylation.
  fliN inhibits ABSY17_08585 [cheY] group by dephosphorylation.
  D-Ribose activates ABSY17_01995 [rbsB] group (ABSY17_01995 [rbsB], ABSY17_02345 [rbsB], ABSY17_22770 [rbsB], ABSY17_24580 [rbsB]).
  Dipeptide activates ABSY17_20340 [dppA].

## Genes
  ABSY17_19075: globin-coupled sensor protein [K03406]
  ABSY17_20560: methyl-accepting chemotaxis protein [K03406]
  ABSY17_22465: methyl-accepting chemotaxis protein [K03406]
  ABSY17_22480: methyl-accepting chemotaxis protein [K03406]
  ABSY17_24235: methyl-accepting chemotaxis protein [K03406]
  ABSY17_01995: sugar ABC transporter substrate-binding protein [K10439]
  ABSY17_02345: substrate-binding domain-containing protein [K10439]
  ABSY17_22770: ABC transporter substrate-binding protein [K10439]
  ABSY17_24580: ABC transporter substrate-binding protein [K10439]
  ABSY17_20340: ABC transporter substrate-binding protein [K12368]
  ABSY17_20575: chemotaxis protein CheA [K03407; EC 2.7.13.3]
  ABSY17_22495: chemotaxis protein CheA [K03407; EC 2.7.13.3]
  ABSY17_20580: chemotaxis protein CheW [K03408]
  ABSY17_22500: chemotaxis protein CheW [K03408]
  ABSY17_08585: response regulator [K03413]
  ABSY17_20570: response regulator [K03413]
  ABSY17_20595: response regulator [K03413]
  ABSY17_22490: response regulator [K03413]
  ABSY17_22515: response regulator [K03413]
  ABSY17_20590: chemotaxis response regulator protein-glutamate methylesterase [K03412; EC 3.1.1.61, 3.5.1.44]
  ABSY17_22510: chemotaxis response regulator protein-glutamate methylesterase [K03412; EC 3.1.1.61, 3.5.1.44]
  ABSY17_20600: chemotaxis protein CheD [K03411; EC 3.5.1.44]
  ABSY17_22520: chemotaxis protein CheD [K03411; EC 3.5.1.44]
  ABSY17_20585: protein-glutamate O-methyltransferase [K00575; EC 2.1.1.80]
  ABSY17_22505: protein-glutamate O-methyltransferase [K00575; EC 2.1.1.80]
  ABSY17_08200: flagellar motor switch protein FliG [K02410]
  ABSY17_08190: FliM/FliN family flagellar motor switch protein [K02416]
  fliN (ABSY17_08195): (GenBank) flagellar motor switch protein FliN [K02417]
  motA (ABSY17_08185): (GenBank) flagellar motor stator protein MotA [K02556]
  ABSY17_08070: MotB family protein [K02557]

This pathway is Bacterial chemotaxis - Mesorhizobium sp. ANAO-SY3R2.
KEGG pathway mess02030
Class: Cellular Processes > Cell motility
